MegaModel for ASV00033 from 4 GCFs (ModelSEED/ProjectNotebooks): genome-scale metabolic model of Bifidobacterium adolescentis ATCC 15703
File ASV00033;seqs=897444;samples=606.xml in the GitHub repository ModelSEED/ProjectNotebooks.

The model has 1006 reactions, 929 metabolites and 547 genes. Metabolites by compartment: cytosol 777, extracellular space 152.
The model file names no subsystems; reactions are grouped by the subsystem or pathway that their identifiers have in BiGG, VMH, KEGG or MetaCyc, so a group may be only a fragment of its pathway.

Subsystems (reactions, genes):
- Exchange/demand reaction: 165, 98
- Glycerophospholipid metabolism: 107, 9
- Transport, extracellular: 73, 27
- Cofactor and Prosthetic Group Biosynthesis: 70, 36
- Transport: 60, 55
- Fatty acid synthesis: 55, 5
- Cell Envelope Biosynthesis: 51, 21
- Alternate Carbon Metabolism: 47, 42
- Nucleotide Salvage Pathway: 25, 17
- Purine and Pyrimidine Biosynthesis: 20, 24
- Arginine and proline metabolism: 19, 19
- Valine, leucine, and isoleucine metabolism: 18, 14
- Glycolysis / Gluconeogenesis: 17, 14
- Cell wall biosynthesis: 17, 5
- Tyrosine, Tryptophan, and Phenylalanine Metabolism: 16, 22
- Peptide metabolism: 15, 3
- Pentose phosphate pathway: 14, 11
- Folate Metabolism: 11, 10
- Threonine and Lysine Metabolism: 11, 12
- Starch and sucrose metabolism: 10, 9
- Plant polysaccharide degradation: 10, 4
- Histidine metabolism: 10, 10
- Citric Acid Cycle: 9, 6
- Pyruvate metabolism: 8, 8
- Bile acid metabolism: 8, 0
- Methionine Metabolism: 7, 9
- Oxidative Phosphorylation: 6, 6
- Glycine, serine, alanine, and threonine metabolism: 5, 6
- Terpenoid backbone biosynthesis: 5, 3
- Methionine and cysteine metabolism: 4, 4
- Reactions with no subsystem: 4, 7
- Alanine and Aspartate Metabolism: 4, 7
- Galactose metabolism: 4, 5
- Glutamate metabolism: 4, 5
- Peptidoglycan Metabolism: 4, 4
- Nucleotide Metabolism: 3, 3
- Cysteine Metabolism: 3, 5
- Starch metabolism: 3, 0
- Nucleotide interconversion: 3, 3
- COA SYNTHESIS: 3, 4
- Fructose and mannose metabolism: 3, 4
- Glycine and Serine Metabolism: 3, 3
- Membrane Lipid Metabolism: 3, 0
- Inositol phosphate metabolism: 3, 2
- TETRAHYDROBIOPTERIN METABOLISM: 3, 1
- Amino Acid Metabolism: 2, 4
- Aminosugars metabolism: 2, 4
- Nitrogen metabolism: 2, 2
- Phenylalanine, tyrosine and tryptophan biosynthesis: 2, 3
- Respiration: 2, 9
- Folate biosynthesis: 2, 2
- Teichoic acid biosynthesis: 2, 1
- Tyrosine metabolism: 2, 2
- NAD Metabolism: 2, 4
- Valine, leucine and isoleucine degradation: 2, 0
- Aminosugar metabolism: 2, 1
- Citrate cycle (TCA cycle): 2, 1
- Ubiquinone and other terpenoid-quinone biosynthesis: 2, 0
- Aminobenzoate degradation: 1, 1
- Purine catabolism: 1, 2
- Propanoate metabolism: 1, 4
- Murein Recycling: 1, 0
- Energy Production and Conversion: 1, 2
- Vitamin B12 metabolism: 1, 0
- Biotin metabolism: 1, 2
- Riboflavin metabolism: 1, 1
- Fatty acid activation: 1, 4
- Heme synthesis: 1, 0
- Cholesterol metabolism: 1, 1
- One carbon pool by folate: 1, 1
- Lipopolysaccharide biosynthesis: 1, 1
- Peptidoglycan biosynthesis: 1, 2
- Alternate Carbon and Nitrogen source, Dipeptide Metabolism: 1, 3
- Glycine, serine and threonine metabolism: 1, 0
- Purine metabolism: 1, 2
- Amino acids and related molecules: 1, 1
- Phenylalanine metabolism: 1, 5
- Nucleotides and nucleic acids: 1, 1
- Nicotinate and nicotinamide metabolism: 1, 1
- Pyrimidine synthesis: 1, 1
- Anaplerotic Reactions: 1, 1
- CoA Biosynthesis: 1, 1
- Purine synthesis: 1, 1
- ATP-driven transport: 1, 0
- LIPOATE METABOLISM: 1, 1
- PEP-dependent transporter: 1, 1
- Cofactor and Prosthetic Group Metabolism: 1, 1
- Thiamine metabolism: 1, 1
- Sulfur metabolism: 1, 1
- UREA CYCLE: 1, 0
- Pyrimidine metabolism: 1, 1
- Coenzymes and prosthetic groups: 1, 0
- Glutathione metabolism: 1, 0
- Putative Transporters: 1, 1
- Raffinose Metabolism: 1, 3